BC (cumbof/muODE): guanosine deoxyribonucleotides de novo biosynthesis I
Organism: an organism or community that the file does not name
12 reactions and 1 gene.

reaction | equation | compartment | EC | gene rule | PMID
rxn00107_c0: ATP:2'-deoxy-5-hydroxymethylcytidine-5'-diphosphate phosphotransferase | ATP + 2'-Deoxy-5-hydroxymethylcytidine-5'-diphosphate <=> ADP + 2'-Deoxy-5-hydroxymethylcytidine-5'-triphosphate | cytosol | 2.7.4.6 | CP022412_2_1235 | -
rxn00117_c0: ATP:UDP phosphotransferase | ATP + UDP <=> ADP + UTP | cytosol | 2.7.4.6 | CP022412_2_1235 | -
rxn00237_c0: ATP:GDP phosphotransferase | ATP + GDP <=> ADP + GTP | cytosol | 2.7.4.6 | CP022412_2_1235 | -
rxn00238_c0: ATP:nucleoside-diphosphate phosphotransferase | ATP + NDP <=> ADP + NTP | cytosol | 2.7.4.6 | CP022412_2_1235 | -
rxn00409_c0: ATP:CDP phosphotransferase | ATP + CDP <=> ADP + CTP | cytosol | 2.7.4.6 | CP022412_2_1235 | -
rxn00515_c0: ATP:IDP phosphotransferase | ATP + IDP <=> ADP + ITP | cytosol | 2.7.4.6 | CP022412_2_1235 | -
rxn00839_c0: ATP:dADP phosphotransferase | ATP + dADP <=> ADP + dATP | cytosol | 2.7.4.6 | CP022412_2_1235 | -
rxn01353_c0: ATP:dGDP phosphotransferase | ATP + dGDP <=> ADP + dGTP | cytosol | 2.7.4.6 | CP022412_2_1235 | -
rxn01512_c0: ATP:dTDP phosphotransferase | ATP + dTDP <=> ADP + TTP | cytosol | 2.7.4.6 | CP022412_2_1235 | -
rxn01673_c0: ATP:dCDP phosphotransferase | ATP + dCDP <=> ADP + dCTP | cytosol | 2.7.4.6 | CP022412_2_1235 | -
rxn01678_c0: ATP:dUDP phosphotransferase | ATP + dUDP <=> ADP + dUTP | cytosol | 2.7.4.6 | CP022412_2_1235 | -
rxn02517_c0: ATP:dIDP phosphotransferase | ATP + dIDP <=> ADP + dITP | cytosol | 2.7.4.6 | CP022412_2_1235 | -